Ubiquinone and other terpenoid-quinone biosynthesis in Dielma fastidiosa
Subsystem of 1034346.9 (emmamglass/ProbioticsAndWomensHealth), a genome-scale metabolic model of Dielma fastidiosa. It holds 9 reactions and 20 genes.
The model file names no subsystems; reactions are grouped by the subsystem or pathway that their identifiers have in BiGG, VMH, KEGG or MetaCyc, so a group may be only a fragment of its pathway.
Identifiers like bii:BINDI_1167 are KEGG genes, often of other species, which seem to stand in for this genome's matching genes.

1. Tyrosine Transaminase (rxn37937_c), EC 2.6.1.1, 2.6.1.5, 2.6.1.57
   L-Tyrosine + 2-Oxoglutarate <-> p-hydroxyphenylpyruvate + L-Glutamate  (cytosol)
   Genes: bii:BINDI_1167 or pbs:Plabr_3956 or erb:A4V01_01510 or mdv:C5Q96_00430 or ciu:G4D55_05760 or bthv:CQJ30_11220 or tam:Theam_0678

2. Nadh:Menaquinone Oxidoreductase (rxn11156_c), EC 1.6.5.2
   mql7 + NADH + H+ <-> Menaquinol + NAD  (cytosol)
   Genes: dat:HRM2_16600 or fmo:C4N19_06985 or shg:Sph21_4322 or pchi:PC41400_20680 or bbi:BBIF_1053

3. 4-hydroxy-3-polyprenylbenzoate carboxy-lyase (rxn33766_c), EC 4.1.1.-
   2-Polyprenylphenol + CO2 <-> 4-Hydroxy-3-polyprenylbenzoate + H+  (cytosol)
   Genes: kpn:KPN_01161 or aarg:Aargi30884_16910

4. R07502 (rxn23798_c), EC 5.5.1.24
   2,3-Dimethyl-5-phytylquinol -> gamma-Tocopherol  (cytosol)
   Genes: csh:Closa_1049

5. R07503 (rxn23799_c)
   2-Methyl-6-phytylquinol -> delta-Tocopherol  (cytosol)
   Genes: csh:Closa_1049

6. R05614 (rxn32357_c), EC 2.1.1.64
   2-Octaprenyl-3-methyl-5-hydroxy-6-methoxy-1,4-benzoquinone + S-Adenosyl-L-methionine <-> Ubiquinone-8 + S-Adenosyl-homocysteine + 3 H+  (cytosol)
   Genes: opr:Ocepr_0155 or dori:FH5T_20365 or dmd:dcmb_650 or blau:DQQ01_10870 or llg:44548918_01295

7. S-Adenosyl-L-Methionine:3-(All-Trans-Octaprenyl)Benzene-1,2-Diol 2-O-Methyltransferase (rxn03395_c), EC 2.1.1.222
   2-Octaprenyl-6-hydroxyphenol + S-Adenosyl-L-methionine <-> 2-Octaprenyl-6-methoxyphenol + S-Adenosyl-homocysteine + H+  (cytosol)
   Genes: opr:Ocepr_0155 or dori:FH5T_20365 or dmd:dcmb_650 or blau:DQQ01_10870 or llg:44548918_01295

8. S-Adenosyl-L-Methionine:3-Polyprenylcatechol 1-O-Methyltransferase; (rxn33220_c), EC 2.1.1.-, 2.1.1.222
   3-Polyprenylcatechol + S-Adenosyl-L-methionine <-> 2-Polyprenyl-6-methoxyphenol + S-Adenosyl-homocysteine + H+  (cytosol)
   Genes: opr:Ocepr_0155 or dori:FH5T_20365 or dmd:dcmb_650 or blau:DQQ01_10870 or llg:44548918_01295

9. R08781 (rxn15785_c), EC 2.1.1.114, 2.1.1.64
   2-Polyprenyl-3-methyl-5-hydroxy-6-methoxy-1,4-benzoquinone + S-Adenosyl-L-methionine <-> S-Adenosyl-homocysteine + Q  (cytosol)
   Genes: opr:Ocepr_0155 or dori:FH5T_20365 or dmd:dcmb_650 or blau:DQQ01_10870 or llg:44548918_01295

Genes: bii:BINDI_1167, pbs:Plabr_3956, erb:A4V01_01510, mdv:C5Q96_00430, ciu:G4D55_05760, bthv:CQJ30_11220, tam:Theam_0678, dat:HRM2_16600, fmo:C4N19_06985, shg:Sph21_4322, pchi:PC41400_20680, bbi:BBIF_1053, kpn:KPN_01161, aarg:Aargi30884_16910, csh:Closa_1049, opr:Ocepr_0155, dori:FH5T_20365, dmd:dcmb_650, blau:DQQ01_10870, llg:44548918_01295